One subsystem of 1262816.0 (lanl/friendlyNets), a genome-scale metabolic model of Clostridium sp. CAG:510: 11 reactions and 8 genes.
The model file names no subsystems; reactions are grouped by the subsystem or pathway that their identifiers have in BiGG, VMH, KEGG or MetaCyc, so a group may be only a fragment of its pathway.

- 2-Oxoglutarate + L-Tyrosine <=> L-Glutamate + p-hydroxyphenylpyruvate in the cytosol. L-Tyrosine:2-oxoglutarate aminotransferase (EC 2.6.1.1, 2.6.1.5, 2.6.1.57), encoded by CDA68136.1 or CDA68136.1 or CDA69682.1 or CDA67545.1 or CDA67773.1 or CDA68876.1 or CDA67885.1 or CDA69651.1 or CDA68399.1 or CDA68136.1.
- Chorismate => 4-Hydroxybenzoate + Pyruvate in the cytosol. chorismate pyruvate-lyase (4-hydroxybenzoate-forming) (EC 4.1.3.40), no gene assigned.
- 4-Hydroxybenzoate + Farnesylfarnesylgeraniol => 3-Octaprenyl-4-hydroxybenzoate + PPi + H+ in the cytosol. all-trans-octaprenyl-diphosphate:4-hydroxybenzoate 3-octaprenyltransferase (EC 2.5.1.-, 2.5.1.39), no gene assigned.
- Chorismate => Isochorismate in the cytosol. Chorismate hydroxymutase (EC 5.4.4.2, 5.4.99.6), no gene assigned.
- Isochorismate + 2-Oxoglutarate + H+ => CO2 + 2-Succinyl-5-enolpyruvyl-6-hydroxy-3-cyclohexene-1-carboxylate in the cytosol. 2-succinyl-5-enolpyruvyl-6-hydroxy-3-cyclohexene-1-carboxylate synthase (EC 2.2.1.9), no gene assigned.
- 2-Succinyl-5-enolpyruvyl-6-hydroxy-3-cyclohexene-1-carboxylate => SHCHC + Pyruvate in the cytosol. 2-succinyl-6-hydroxy-2,4-cyclohexadiene-1-carboxylate synthase (EC 4.2.99.20), no gene assigned.
- SHCHC => H2O + Succinylbenzoate in the cytosol. (1R,6R)-6-hydroxy-2-succinylcyclohexa-2,4-diene-1-carboxylate hydrolyase (2-succinylbenzoate-forming) (EC 4.2.1.113), no gene assigned.
- Succinylbenzoate + ATP + CoA => PPi + AMP + H+ + Succinylbenzoyl-CoA in the cytosol. O-Succinylbenzoate:CoA ligase (AMP-forming) (EC 6.2.1.26), no gene assigned.
- 2-Octaprenyl-6-methoxyphenol + NADPH + O2 => H2O + NADP + H+ + 2-Octaprenyl-6-methoxy-1,4-benzoquinone in the cytosol. rxn03396 (EC 1.14.13.-), no gene assigned.
- 2-Octaprenyl-6-methoxy-1,4-benzoquinone + S-Adenosyl-L-methionine => 2-Octaprenyl-3-methyl-6-methoxy-1,4-benzoquinone + S-Adenosyl-homocysteine + H+ in the cytosol. rxn03397_c0 (EC 2.1.1.201), no gene assigned.
- NADPH + O2 + H+ + 2-Octaprenyl-3-methyl-6-methoxy-1,4-benzoquinone => 2-Octaprenyl-3-methyl-5-hydroxy-6-methoxy-1,4-benzoquinone + H2O + NADP in the cytosol. 2-Octaprenyl-3-methyl-6-methoxy-1,4-benzoquinone ,NADPH2:oxygen oxidoreductase (EC 1.14.13.-), no gene assigned.

Genes: CDA68136.1, CDA69682.1, CDA67545.1, CDA67773.1, CDA68876.1, CDA67885.1, CDA69651.1, CDA68399.1

Subsystem: Ubiquinone and other terpenoid-quinone biosynthesis